A KEGG organism pathway
Organism: Lactobacillus johnsonii FI9785 (Prokaryotes > Bacteria > Bacilli > Lactobacillus)
Projected from a reference pathway through KEGG orthologs, so not all of it need apply to this organism.

Reaction sequence 1 (genes listed for only part of it)
(1) D-Ribulose 5-phosphate + Formaldehyde => D-arabino-Hex-3-ulose 6-phosphate. Reaction R05338. No gene is listed for this step.
(2) D-arabino-Hex-3-ulose 6-phosphate => D-Fructose 6-phosphate. Reaction R05339. No gene is listed for this step.
(3) D-Fructose 6-phosphate => D-Fructose 1,6-bisphosphate. ATP + D-Fructose 6-phosphate <=> ADP + D-Fructose 1,6-bisphosphate (R00756, EC 2.7.1.11). Catalysed by 6-phosphofructokinase 1: pfk (FI9785_1130).
(4) D-Fructose 1,6-bisphosphate <=> D-Glyceraldehyde 3-phosphate. D-Fructose 1,6-bisphosphate <=> Glycerone phosphate + D-Glyceraldehyde 3-phosphate (R01068, EC 4.1.2.13). Catalysed by fructose-bisphosphate aldolase, class II: fba (FI9785_529).

Further reactions
* Glycine => L-Serine. 5,10-Methylenetetrahydrofolate + Glycine + H2O <=> Tetrahydrofolate + L-Serine (R00945, EC 2.1.2.1). Catalysed by glycine hydroxymethyltransferase: glyA (FI9785_326).
* 2-Phospho-D-glycerate <=> Phosphoenolpyruvate. 2-Phospho-D-glycerate <=> Phosphoenolpyruvate + H2O (R00658, EC 4.2.1.11). Catalysed by enolase 1/2/3: eno (FI9785_1333), eno (FI9785_851).
* Phosphoenolpyruvate => Oxaloacetate. Orthophosphate + Oxaloacetate <=> H2O + Phosphoenolpyruvate + CO2 (R00345, EC 4.1.1.31). Catalysed by phosphoenolpyruvate carboxylase: ppc (FI9785_926).
* Acetate <=> Acetyl phosphate. ATP + Acetate <=> ADP + Acetyl phosphate (R00315, EC 2.7.2.1). Catalysed by acetate kinase: ackA (FI9785_1297), ackA (FI9785_502).
* Acetyl phosphate <=> Acetyl-CoA. Acetyl-CoA + Orthophosphate <=> CoA + Acetyl phosphate (R00230, EC 2.3.1.8). Catalysed by phosphate acetyltransferase: pta (FI9785_1324).
* L-Serine => 5,10-Methylenetetrahydromethanopterin. L-Serine + 5,6,7,8-Tetrahydromethanopterin <=> 5,10-Methylenetetrahydromethanopterin + Glycine + H2O (R09099, EC 2.1.2.1). Catalysed by glycine hydroxymethyltransferase: glyA.
* 2-Phospho-D-glycerate <=> 3-Phospho-D-glycerate (R01518, EC 5.4.2.11). Catalysed by 2,3-bisphosphoglycerate-dependent phosphoglycerate mutase: gpm (FI9785_233), gpm1 (FI9785_407), pgam (FI9785_963).

The pathway described above: Methane metabolism - Lactobacillus johnsonii FI9785
KEGG pathway ljf00680
Class: Metabolism > Energy metabolism

Methane is metabolized principally by methanotrophs and methanogens in the global carbon cycle. Methanotrophs consume methane as the only source of carbon, while methanogens produce methane as a metabolic byproduct. Methylotrophs, which are microorganisms that can obtain energy for growth by oxidizing one-carbon compounds, such as methanol and methane, are situated between methanotrophs and methanogens. Methanogens can obtain energy for growth by converting a limited number of substrates to methane under anaerobic conditions. Three types of methanogenic pathways are known: CO2 to methane, methanol to methane, and acetate to methane. Methanogens use 2-mercaptoethanesulfonate (CoM; coenzyme M) as the terminal methyl carrier in methanogenesis and have four enzymes for CoM biosynthesis. Coenzyme B-Coenzyme M heterodisulfide reductase (Hdr), requiring for the final reaction steps of methanogenic pathway, is divided into two types: cytoplasmic HdrABC in most methanogens and membrane-bound HdrED in Methanosarcina species. In methanotrophs and methyltrophs methane is oxidized to form formaldehyde, which is at the diverging point for further oxidation to CO2 for energy source and assimilation for biosynthesis. There are three pathways that convert formaldehyde to C2 or C3 compounds: serine pathway, ribulose monophosphate pathway, and xylulose monophosphate pathway. The first two pathways are found in prokaryotes and the third is found in yeast. As a special case of methylotrophs, various amines can be used as carbon sources in trimethylamine metabolism.
